# Cardiolipin Biosynthesis CL(12:0/15:0/20:1(13Z)/25:1(9Z)) (SMP0006127, PW006925)

Organism: Saccharomyces cerevisiae
Category: Metabolite Pathway / Metabolic

## Description
The biosynthesis of cardiolipin (CL) begins in the endoplasmic reticulum. Glycerone phosphate interacts with an NADPH resulting in the release of NADP and glycerol 3-phosphate. Glycerol 3-phosphate reacts with glycerol-3-phosphate O-acyltransferase resulting in the release of 1-acyl-sn-glycerol 3-phosphate (lysophosphatidic acid or LysoPA). The resulting compound reacts with an acyl-CoA via lysophosphatidate acyltransferase, resulting in the release of a phosphatidic acid (PA or 1,2-diacyl-sn-glycerol 3-phosphate). Phosphatidic acid is transported to the mitochondrial outer membrane. Once in, it gets transported into the mitochondrial inner membrane. The phosphatidic acid reacts with cytidine triphosphate through a phosphatidate cytidyltransferase resulting in the release of a CDP-diacylglycerol (CDP-DG). The resulting compound reacts with a glycerol 3-phosphate through a CDP-diacylglycerol-glycerol-3-phosphate 3-phosphatidyltransferase resulting in the release of cytidine monophosphate and phosphatidylglycerophosphate (PGP). PGP reacts with phosphatidylglycerophosphatase GEP4 resulting in the release of phosphatidylglycerol (PG). PG reacts with a CDP-DG through a cardiolipin synthase resulting in the release of CL and cytidine monophosphate. Cardiolipin remodelling begins with the removal of an acyl chain to form 1-monolysocardiolipin (1-MLCL) via the lipase Cld1p. This is followed by the enzyme Taz1p transferring an acyl chain from a phospholipid (e.g. phosphatidylcholine) to reform cardiolipin.

## Proteins
Glycerol-3-phosphate O-acyltransferase 2 (GPT2, P36148); Glycerol-3-phosphate O-acyltransferase 1 (SCT1, P32784); acyl-CoA:lyso-phospholipid acyltransferase (ALE1, Q08548); Probable 1-acyl-sn-glycerol-3-phosphate acyltransferase (SLC1, P33333); Lipase 4 (TGL4, P36165); Lysophosphatidic acid:oleoyl-CoA acyltransferase 1 (LOA1, Q06508); Lipase 5 (TGL5, Q12043); CDP-diacylglycerol--glycerol-3-phosphate 3-phosphatidyltransferase (PGS1, P25578); Phosphatidate cytidylyltransferase, mitochondrial (TAM41, P53230); Phosphatidylglycerophosphatase GEP4, mitochondrial (GEP4, P38812); Protein UPS1, mitochondrial (UPS1, Q05776); Mitochondrial distribution and morphology protein 34 (MDM34, P53083); Phosphatidate cytidylyltransferase (CDS1, P38221); Mitochondrial distribution and morphology protein 35 (MDM35, O60200); Maintenance of mitochondrial morphology protein 1 (MMM1, P41800); Mitochondrial distribution and morphology protein 10 (MDM10, P18409); Mitochondrial distribution and morphology protein 12 (MDM12, Q92328); Cardiolipin synthase (CMP-forming) (CRD1, Q07560); lipase Cldp1 (CENPK1137D_3078, N1P9W4); transacylase Taz1p (CENPK1137D_1833, N1NWI7)

## Metabolites
(2E)-Hexadecenoyl-CoA; 1-MLCL(0:0/16:0/16:0/16:0); 1-palmitoylglycerol 3-phosphate; 2-MLCL(16:0/16:0/16:0/0:0); CDP-DG(12:0/15:0); CDP-DG(20:1(13Z)/25:1(9Z)); CL(12:0/15:0/20:1(13Z)/25:1(9Z)); Coenzyme A; Cytidine monophosphate; Cytidine triphosphate; Glycerol 3-phosphate; Glycerone phosphate; Hydrogen Ion; NADP; NADPH; PA(12:0/15:0); PG(16:0/16:0); PGP(16:0/16:0); Palmityl-CoA; Phosphate; Pyrophosphate; Water

## Reactions
1. Hydrogen Ion + Glycerone phosphate + NADPH => NADP + Glycerol 3-phosphate
2. (2E)-Hexadecenoyl-CoA + Glycerol 3-phosphate => Coenzyme A + 1-palmitoylglycerol 3-phosphate; catalysed by Glycerol-3-phosphate O-acyltransferase (GPT2, SCT1)
3. Palmityl-CoA + 1-palmitoylglycerol 3-phosphate => Coenzyme A + PA(12:0/15:0); catalysed by oleoyl-CoA: lysophosphatidate acyltransferase (LOA1, ALE1, TGL4, SLC1, TGL5)
4. Transport: PA(12:0/15:0) [Mitochondrial Outer Membrane] => PA(12:0/15:0) [Inner Membrane]; transporter: Ups1/Mdm35p heterodimer (UPS1, MDM35)
5. Transport: PA(12:0/15:0) [Endoplasmic Reticulum] => PA(12:0/15:0) [Mitochondrial Outer Membrane]; transporter: ERMES COMPLEX (MMM1, MDM12, MDM10, MDM34)
6. Cytidine triphosphate + Hydrogen Ion + PA(12:0/15:0) => CDP-DG(12:0/15:0) + Pyrophosphate; catalysed by Phosphatidate cytidylyltransferase (CDS1, TAM41); EC 2.7.7.41
7. CDP-DG(12:0/15:0) + Glycerol 3-phosphate => Cytidine monophosphate + PGP(16:0/16:0) + Hydrogen Ion; catalysed by CDP-diacylglycerol--glycerol-3-phosphate 3-phosphatidyltransferase (PGS1); EC 2.7.8.5
8. Water + PGP(16:0/16:0) => PG(16:0/16:0) + Phosphate; catalysed by Phosphatidylglycerophosphatase GEP4, mitochondrial (GEP4); EC 3.1.3.27
9. PG(16:0/16:0) + CDP-DG(20:1(13Z)/25:1(9Z)) => Cytidine monophosphate + Hydrogen Ion + CL(12:0/15:0/20:1(13Z)/25:1(9Z)); catalysed by Cardiolipin synthase (CMP-forming) (CRD1); EC 2.7.8.41
10. CL(12:0/15:0/20:1(13Z)/25:1(9Z)) => CL(12:0/15:0/20:1(13Z)/25:1(9Z)) (the change is not specified)
11. CL(12:0/15:0/20:1(13Z)/25:1(9Z)) => 1-MLCL(0:0/16:0/16:0/16:0); catalysed by lipase Cldp1 (CENPK1137D_3078)
12. 1-MLCL(0:0/16:0/16:0/16:0) => 2-MLCL(16:0/16:0/16:0/0:0)
13. 2-MLCL(16:0/16:0/16:0/0:0) => 2-MLCL(16:0/16:0/16:0/0:0) (the change is not specified)
14. 2-MLCL(16:0/16:0/16:0/0:0) => CL(12:0/15:0/20:1(13Z)/25:1(9Z)); catalysed by transacylase Taz1p (CENPK1137D_1833)

## References
PMID 8196651, PMID 7961476, PMID 15210723, PMID 7476212, PMID 8789261, PMID 9169874, PMID 11544256, PMID 8196765, PMID 24374639, PMID 7608137, PMID 1332308, PMID 8972579, PMID 8203164